One subsystem of Synechocystis sp. PCC 6803 (krotlkpt/syn6803), a genome-scale metabolic model of Synechocystis sp. PCC 6803: 16 reactions and 26 genes.
The model file names no subsystems; reactions are grouped by the subsystem or pathway that their identifiers have in BiGG, VMH, KEGG or MetaCyc, so a group may be only a fragment of its pathway.

- 2-Phospho-D-glycerate_cyt <-> Phosphoenolpyruvate_cyt + H2O_cyt in the cytosol. GS0011 (EC 4.2.1.11), encoded by slr0752.
- Pyruvate_cyt + ATP_cyt + H2O_cyt -> Phosphoenolpyruvate_cyt + Orthophosphate_cyt + AMP_cyt in the cytosol. PT0010 (EC 2.7.9.2), encoded by slr0301.
- Phosphoenolpyruvate_cyt + ADP_cyt -> Pyruvate_cyt + ATP_cyt in the cytosol. PT0001 (EC 2.7.1.40), encoded by sll0587 or sll1275.
- D-Glucose 1-phosphate_cyt + ATP_cyt -> ADP-glucose_cyt + Diphosphate_cyt in the cytosol. ST0001 (EC 2.7.7.27), encoded by slr1176.
- 3-Phospho-D-glycerate_cyt + ATP_cyt <-> ADP_cyt + 3-Phospho-D-glyceroyl phosphate_cyt in the cytosol. GS0009 (EC 2.7.2.3), encoded by slr0394.
- NADPH_cyt + H+_cyt + 3-Phospho-D-glyceroyl phosphate_cyt -> Orthophosphate_cyt + D-Glyceraldehyde 3-phosphate_cyt + NADP+_cyt in the cytosol. GS0007 (EC 1.2.1.59), encoded by sll1342.
- D-Glyceraldehyde 3-phosphate_cyt <-> Glycerone phosphate_cyt in the cytosol. GS0006 (EC 5.3.1.1), encoded by slr0783.
- D-Fructose 1,6-bisphosphate_cyt <-> Glycerone phosphate_cyt + D-Glyceraldehyde 3-phosphate_cyt in the cytosol. GS0005 (EC 4.1.2.13), encoded by sll0018 or slr0943.
- D-Glyceraldehyde 3-phosphate_cyt + Orthophosphate_cyt + NAD+_cyt -> H+_cyt + NADH_cyt + 3-Phospho-D-glyceroyl phosphate_cyt in the cytosol. GS0008 (EC 1.2.1.12), encoded by slr0884.
- NADPH_cyt + H+_cyt + Acetaldehyde_cyt -> NADP+_cyt + Ethanol_cyt in the cytosol. PT0006 (EC 1.1.1.2), encoded by slr0942.
- ATP_cyt + D-Fructose 6-phosphate_cyt -> ADP_cyt + D-Fructose 1,6-bisphosphate_cyt in the cytosol. GS0004 (EC 2.7.1.11), encoded by sll1196 or sll0745.
- H2O_cyt + D-Fructose 1,6-bisphosphate_cyt -> Orthophosphate_cyt + D-Fructose 6-phosphate_cyt in the cytosol. GS0003 (EC 3.1.3.11), encoded by slr2094 or slr0952.
- D-Glucose 6-phosphate_cyt <-> D-Fructose 6-phosphate_cyt in the cytosol. GS0002 (EC 5.3.1.9), encoded by slr1349.
- Pyruvate_cyt + NAD+_cyt + CoA_cyt -> CO2_cyt + Acetyl-CoA_cyt + H+_cyt + NADH_cyt in the cytosol. PT0002 (EC 2.3.1.12), encoded by sll1841 and slr1096 and sll1721 and slr1934.
- CoA_cyt + 2 Oxidized ferredoxin_cyt + Pyruvate_cyt -> Acetyl-CoA_cyt + 2 H+_cyt + CO2_cyt + 2 Reduced ferredoxin_cyt in the cytosol. PT0025 (EC 1.2.7.1), encoded by sll0741.
- 2-Phospho-D-glycerate_cyt <-> 3-Phospho-D-glycerate_cyt in the cytosol. GS0010 (EC 5.4.2.12), encoded by slr1945 or slr1124 or sll0395 or slr1748.

Genes: slr0942, slr0301, slr0752, sll1841, slr1096, sll1721, slr1934, slr1176, slr0394, slr0783, sll1196, sll0745, sll0018, slr0943, sll1342, sll0587, sll1275, slr2094, slr0952, sll0741, slr1945, slr1124, sll0395, slr1748, slr1349, slr0884

Subsystem: Glycolysis / Gluconeogenesis